One subsystem of ecMouseGEM (ecModels, model), a genome-scale metabolic model of an organism that the file does not name: 202 reactions and 68 genes (part 2 of 2).

reaction | equation | compartment | EC | gene rule | PMID
(No1) | (alpha-D-Glucosyl)3-(alpha-D-mannosyl)8-beta-D-mannosyl-diacetylchitobiosyl-L-asparagine (protein) [endoplasmic reticulum] + H2O [endoplasmic reticulum] + 1.3889e-06 prot_Q80UM7 [cytosol] => (alpha-D-Glucosyl)2-(alpha-D-mannosyl)8-beta-D-mannosyl-diacetylchitobiosyl-L-asparagine (protein) [endoplasmic reticulum] + glucose [endoplasmic reticulum] | several | - | Mogs | -
(No1) | (alpha-D-Glucosyl)2-(alpha-D-mannosyl)8-beta-D-mannosyl-diacetylchitobiosyl-L-asparagine (protein) [endoplasmic reticulum] + H2O [endoplasmic reticulum] + 1.3889e-06 prot_Q8BHN3 [cytosol] => (alpha-D-Glucosyl)-(alpha-D-mannosyl)8-beta-D-mannosyl-diacetylchitobiosyl-L-asparagine (protein) [endoplasmic reticulum] + glucose [endoplasmic reticulum] | several | - | Ganab | -
MA-R07288 | (alpha-D-Glucosyl)-(alpha-D-mannosyl)8-beta-D-mannosyl-diacetylchitobiosyl-L-asparagine (protein) + H2O => glucosyl-(alpha-D-mannosyl)7-beta-D-mannosyl-diacetylchitobiosyl-L-asparagine, isoform C (protein) + mannose | endoplasmic reticulum | - | - | -
(arm) | glucosyl-(alpha-D-mannosyl)7-beta-D-mannosyl-diacetylchitobiosyl-L-asparagine, isoform C (protein) + H2O => pmet_MA-R07291 | endoplasmic reticulum | - | Man1a or Man1a2 or Man1b1 or Man1c1 | -
(No1) | 7.5075e-05 prot_P45700 [cytosol] + pmet_MA-R07291 [endoplasmic reticulum] => glucosyl-(alpha-D-mannosyl)6-beta-D-mannosyl-diacetylchitobiosyl-L-asparagine (protein) [endoplasmic reticulum] + mannose [endoplasmic reticulum] | several | - | Man1a | -
(No2) | 7.5075e-05 prot_P39098 [cytosol] + pmet_MA-R07291 [endoplasmic reticulum] => glucosyl-(alpha-D-mannosyl)6-beta-D-mannosyl-diacetylchitobiosyl-L-asparagine (protein) [endoplasmic reticulum] + mannose [endoplasmic reticulum] | several | - | Man1a2 | -
(No3) | 7.5075e-05 prot_A2AJ15 [cytosol] + pmet_MA-R07291 [endoplasmic reticulum] => glucosyl-(alpha-D-mannosyl)6-beta-D-mannosyl-diacetylchitobiosyl-L-asparagine (protein) [endoplasmic reticulum] + mannose [endoplasmic reticulum] | several | - | Man1b1 | -
MA-R07290 | (alpha-D-Glucosyl)-(alpha-D-mannosyl)8-beta-D-mannosyl-diacetylchitobiosyl-L-asparagine (protein) + H2O => (alpha-D-mannosyl)8-beta-D-mannosyl-diacetylchitobiosyl-L-asparagine (protein) + glucose | endoplasmic reticulum | - | - | -
(arm) | (alpha-D-mannosyl)8-beta-D-mannosyl-diacetylchitobiosyl-L-asparagine (protein) + H2O => pmet_MA-R07293 | endoplasmic reticulum | - | Man1a or Man1a2 or Man1b1 or Man1c1 | -
(No1) | 7.5075e-05 prot_P45700 [cytosol] + pmet_MA-R07293 [endoplasmic reticulum] => (alpha-D-mannosyl)7-beta-D-mannosyl-diacetylchitobiosyl-L-asparagine, isoform B (protein) [endoplasmic reticulum] + mannose [endoplasmic reticulum] | several | - | Man1a | -
(No2) | 7.5075e-05 prot_P39098 [cytosol] + pmet_MA-R07293 [endoplasmic reticulum] => (alpha-D-mannosyl)7-beta-D-mannosyl-diacetylchitobiosyl-L-asparagine, isoform B (protein) [endoplasmic reticulum] + mannose [endoplasmic reticulum] | several | - | Man1a2 | -
(No3) | 7.5075e-05 prot_A2AJ15 [cytosol] + pmet_MA-R07293 [endoplasmic reticulum] => (alpha-D-mannosyl)7-beta-D-mannosyl-diacetylchitobiosyl-L-asparagine, isoform B (protein) [endoplasmic reticulum] + mannose [endoplasmic reticulum] | several | - | Man1b1 | -
(arm) | (alpha-D-Glucosyl)-(alpha-D-mannosyl)8-beta-D-mannosyl-diacetylchitobiosyl-L-asparagine (protein) + H2O => pmet_MA-R07289 | endoplasmic reticulum | - | Man1a or Man1a2 or Man1b1 or Man1c1 | -
(No1) | pmet_MA-R07289 [endoplasmic reticulum] + 7.5075e-05 prot_P45700 [cytosol] => glucosyl-(alpha-D-mannosyl)7-beta-D-mannosyl-diacetylchitobiosyl-L-asparagine, isoform B (protein) [endoplasmic reticulum] + mannose [endoplasmic reticulum] | several | - | Man1a | -
MA-R07292 | glucosyl-(alpha-D-mannosyl)7-beta-D-mannosyl-diacetylchitobiosyl-L-asparagine, isoform B (protein) + H2O => glucosyl-(alpha-D-mannosyl)6-beta-D-mannosyl-diacetylchitobiosyl-L-asparagine (protein) + mannose | endoplasmic reticulum | - | - | -
(No2) | pmet_MA-R07289 [endoplasmic reticulum] + 7.5075e-05 prot_P39098 [cytosol] => glucosyl-(alpha-D-mannosyl)7-beta-D-mannosyl-diacetylchitobiosyl-L-asparagine, isoform B (protein) [endoplasmic reticulum] + mannose [endoplasmic reticulum] | several | - | Man1a2 | -
(No3) | pmet_MA-R07289 [endoplasmic reticulum] + 7.5075e-05 prot_A2AJ15 [cytosol] => glucosyl-(alpha-D-mannosyl)7-beta-D-mannosyl-diacetylchitobiosyl-L-asparagine, isoform B (protein) [endoplasmic reticulum] + mannose [endoplasmic reticulum] | several | - | Man1b1 | -
(No1) | dolichyl-diphosphate [endoplasmic reticulum] + H2O [endoplasmic reticulum] + 1.2077e-05 prot_Q9JMF7 [cytosol] => dolichyl-phosphate [endoplasmic reticulum] + H+ [endoplasmic reticulum] + Pi [endoplasmic reticulum] | several | - | Dolpp1 | -
(No2) | pmet_MA-R07285 [endoplasmic reticulum] + 0.00024582 prot_O54734 [cytosol] + 0.00024582 prot_P61804 [cytosol] + 0.00024582 prot_Q91YQ5 [cytosol] + 0.00024582 prot_Q9DBG6 [cytosol] + 0.00024582 prot_Q3TDQ1 [cytosol] + 0.00024582 prot_Q8BTV1 [cytosol] => (alpha-D-Glucosyl)3-(alpha-D-mannosyl)8-beta-D-mannosyl-diacetylchitobiosyl-L-asparagine (protein) [endoplasmic reticulum] + dolichyl-diphosphate [endoplasmic reticulum] + H+ [endoplasmic reticulum] | several | - | Dad1 and Ddost and Rpn1 and Rpn2 and Stt3b and Tusc3 | -
(No2) | 0.0034722 prot_Q6P8H8 [cytosol] + pmet_MA-R07281 [endoplasmic reticulum] => (Glc)3 (GlcNAc)2 (Man)9 (PP-Dol)1 [endoplasmic reticulum] + dolichyl-phosphate [endoplasmic reticulum] + H+ [endoplasmic reticulum] | several | - | Alg8 | -
(No1) | dolichyl-phosphate-D-mannose [endoplasmic reticulum] + G00006 [endoplasmic reticulum] + 1.0684e-07 prot_Q61144 [cytosol] => dolichyl-phosphate [endoplasmic reticulum] + G10595 [endoplasmic reticulum] + H+ [endoplasmic reticulum] | several | - | Alg3 | -
(arm) | dolichyl-phosphate-D-mannose + G10595 => pmet_MA-R07275 | endoplasmic reticulum | - | Alg9 or (Dpm1 and Dpm2 and Dpm3) | -
(No1) | pmet_MA-R07275 [endoplasmic reticulum] + 0.0034722 prot_Q8VDI9 [cytosol] => dolichyl-phosphate [endoplasmic reticulum] + G10596 [endoplasmic reticulum] + H+ [endoplasmic reticulum] | several | - | Alg9 | -
(arm) | dolichyl-phosphate-D-mannose + G10596 => pmet_MA-R07276 | endoplasmic reticulum | - | Alg12 or Alg3 | -
(No1) | 0.0034722 prot_Q8VDB2 [cytosol] + pmet_MA-R07276 [endoplasmic reticulum] => dolichyl-phosphate [endoplasmic reticulum] + G10597 [endoplasmic reticulum] + H+ [endoplasmic reticulum] | several | - | Alg12 | -
(No1) | dolichyl-phosphate-D-mannose [endoplasmic reticulum] + G10597 [endoplasmic reticulum] + 0.0034722 prot_Q8VDI9 [cytosol] => dolichyl-phosphate [endoplasmic reticulum] + G00007 [endoplasmic reticulum] + H+ [endoplasmic reticulum] | several | - | Alg9 | -
(No2) | 1.0684e-07 prot_Q61144 [cytosol] + pmet_MA-R07276 [endoplasmic reticulum] => dolichyl-phosphate [endoplasmic reticulum] + G10597 [endoplasmic reticulum] + H+ [endoplasmic reticulum] | several | - | Alg3 | -
(No2) | 95.7854 prot_O70152 [cytosol] + 95.7854 prot_Q9D1Q4 [cytosol] + 95.7854 prot_Q9Z324 [cytosol] + pmet_MA-R07275 [endoplasmic reticulum] => dolichyl-phosphate [endoplasmic reticulum] + G10596 [endoplasmic reticulum] + H+ [endoplasmic reticulum] | several | - | Dpm1 and Dpm2 and Dpm3 | -
(arm) | (alpha-D-mannosyl)8-beta-D-mannosyl-diacetylchitobiosyl-L-asparagine (protein) + H2O => pmet_MA-R07308 | Golgi apparatus | - | Man1a or Man1a2 or Man1b1 or Man1c1 | -
(No1) | 7.5075e-05 prot_P45700 [cytosol] + pmet_MA-R07308 [Golgi apparatus] => (alpha-D-mannosyl)7-beta-D-mannosyl-diacetylchitobiosyl-L-asparagine, isoform A (protein) [Golgi apparatus] + mannose [Golgi apparatus] | several | - | Man1a | -
(No2) | 7.5075e-05 prot_P39098 [cytosol] + pmet_MA-R07308 [Golgi apparatus] => (alpha-D-mannosyl)7-beta-D-mannosyl-diacetylchitobiosyl-L-asparagine, isoform A (protein) [Golgi apparatus] + mannose [Golgi apparatus] | several | - | Man1a2 | -
(No3) | 7.5075e-05 prot_A2AJ15 [cytosol] + pmet_MA-R07308 [Golgi apparatus] => (alpha-D-mannosyl)7-beta-D-mannosyl-diacetylchitobiosyl-L-asparagine, isoform A (protein) [Golgi apparatus] + mannose [Golgi apparatus] | several | - | Man1b1 | -
(arm) | (alpha-D-mannosyl)8-beta-D-mannosyl-diacetylchitobiosyl-L-asparagine (protein) + H2O => pmet_MA-R07309 | Golgi apparatus | - | Man1a or Man1a2 or Man1b1 or Man1c1 | -
(No1) | 7.5075e-05 prot_P45700 [cytosol] + pmet_MA-R07309 [Golgi apparatus] => (alpha-D-mannosyl)7-beta-D-mannosyl-diacetylchitobiosyl-L-asparagine, isoform C (protein) [Golgi apparatus] + mannose [Golgi apparatus] | several | - | Man1a | -
(arm) | (alpha-D-mannosyl)7-beta-D-mannosyl-diacetylchitobiosyl-L-asparagine, isoform C (protein) + H2O => pmet_MA-R07314 | Golgi apparatus | - | Man1a or Man1a2 or Man1b1 or Man1c1 | -
(No1) | 7.5075e-05 prot_P45700 [cytosol] + pmet_MA-R07314 [Golgi apparatus] => (alpha-D-mannosyl)6-beta-D-mannosyl-diacetylchitobiosyl-L-asparagine (protein) (C) [Golgi apparatus] + mannose [Golgi apparatus] | several | - | Man1a | -
(No2) | 7.5075e-05 prot_P39098 [cytosol] + pmet_MA-R07314 [Golgi apparatus] => (alpha-D-mannosyl)6-beta-D-mannosyl-diacetylchitobiosyl-L-asparagine (protein) (C) [Golgi apparatus] + mannose [Golgi apparatus] | several | - | Man1a2 | -
(No3) | 7.5075e-05 prot_A2AJ15 [cytosol] + pmet_MA-R07314 [Golgi apparatus] => (alpha-D-mannosyl)6-beta-D-mannosyl-diacetylchitobiosyl-L-asparagine (protein) (C) [Golgi apparatus] + mannose [Golgi apparatus] | several | - | Man1b1 | -
(No2) | 7.5075e-05 prot_P39098 [cytosol] + pmet_MA-R07309 [Golgi apparatus] => (alpha-D-mannosyl)7-beta-D-mannosyl-diacetylchitobiosyl-L-asparagine, isoform C (protein) [Golgi apparatus] + mannose [Golgi apparatus] | several | - | Man1a2 | -
(No3) | 7.5075e-05 prot_A2AJ15 [cytosol] + pmet_MA-R07309 [Golgi apparatus] => (alpha-D-mannosyl)7-beta-D-mannosyl-diacetylchitobiosyl-L-asparagine, isoform C (protein) [Golgi apparatus] + mannose [Golgi apparatus] | several | - | Man1b1 | -
(arm) | (alpha-D-mannosyl)7-beta-D-mannosyl-diacetylchitobiosyl-L-asparagine, isoform B (protein) + H2O => pmet_MA-R07311 | Golgi apparatus | - | Man1a or Man1a2 or Man1b1 or Man1c1 | -
(No1) | 7.5075e-05 prot_P45700 [cytosol] + pmet_MA-R07311 [Golgi apparatus] => (alpha-D-mannosyl)6-beta-D-mannosyl-diacetylchitobiosyl-L-asparagine (protein) (B1) [Golgi apparatus] + mannose [Golgi apparatus] | several | - | Man1a | -
(arm) | (alpha-D-mannosyl)6-beta-D-mannosyl-diacetylchitobiosyl-L-asparagine (protein) (B1) + H2O => pmet_MA-R07316 | Golgi apparatus | - | Man1a or Man1a2 or Man1b1 or Man1c1 | -
(No1) | 7.5075e-05 prot_P45700 [cytosol] + pmet_MA-R07316 [Golgi apparatus] => (alpha-D-mannosyl)5-beta-D-mannosyl-diacetylchitobiosyl-L-asparagine (protein) (B1) [Golgi apparatus] + mannose [Golgi apparatus] | several | - | Man1a | -
(No2) | 7.5075e-05 prot_P39098 [cytosol] + pmet_MA-R07316 [Golgi apparatus] => (alpha-D-mannosyl)5-beta-D-mannosyl-diacetylchitobiosyl-L-asparagine (protein) (B1) [Golgi apparatus] + mannose [Golgi apparatus] | several | - | Man1a2 | -
(No3) | 7.5075e-05 prot_A2AJ15 [cytosol] + pmet_MA-R07316 [Golgi apparatus] => (alpha-D-mannosyl)5-beta-D-mannosyl-diacetylchitobiosyl-L-asparagine (protein) (B1) [Golgi apparatus] + mannose [Golgi apparatus] | several | - | Man1b1 | -
(No2) | 7.5075e-05 prot_P39098 [cytosol] + pmet_MA-R07311 [Golgi apparatus] => (alpha-D-mannosyl)6-beta-D-mannosyl-diacetylchitobiosyl-L-asparagine (protein) (B1) [Golgi apparatus] + mannose [Golgi apparatus] | several | - | Man1a2 | -
(No3) | 7.5075e-05 prot_A2AJ15 [cytosol] + pmet_MA-R07311 [Golgi apparatus] => (alpha-D-mannosyl)6-beta-D-mannosyl-diacetylchitobiosyl-L-asparagine (protein) (B1) [Golgi apparatus] + mannose [Golgi apparatus] | several | - | Man1b1 | -
(arm) | (alpha-D-mannosyl)7-beta-D-mannosyl-diacetylchitobiosyl-L-asparagine, isoform B (protein) + H2O => pmet_MA-R07312 | Golgi apparatus | - | Man1a or Man1a2 or Man1b1 or Man1c1 | -
(No1) | 7.5075e-05 prot_P45700 [cytosol] + pmet_MA-R07312 [Golgi apparatus] => (alpha-D-mannosyl)6-beta-D-mannosyl-diacetylchitobiosyl-L-asparagine (protein) (B2) [Golgi apparatus] + mannose [Golgi apparatus] | several | - | Man1a | -
(No2) | 7.5075e-05 prot_P39098 [cytosol] + pmet_MA-R07312 [Golgi apparatus] => (alpha-D-mannosyl)6-beta-D-mannosyl-diacetylchitobiosyl-L-asparagine (protein) (B2) [Golgi apparatus] + mannose [Golgi apparatus] | several | - | Man1a2 | -
(No3) | 7.5075e-05 prot_A2AJ15 [cytosol] + pmet_MA-R07312 [Golgi apparatus] => (alpha-D-mannosyl)6-beta-D-mannosyl-diacetylchitobiosyl-L-asparagine (protein) (B2) [Golgi apparatus] + mannose [Golgi apparatus] | several | - | Man1b1 | -
(arm) | H2O + PA6 => pmet_MA-R07580 | extracellular | - | Fuca1 or Fuca2 | -
(No1) | pmet_MA-R07580 [extracellular] + 1.6244e-05 prot_Q99LJ1 [cytosol] => 6-deoxy-L-galactose [extracellular] + de-Fuc form of PA6 [extracellular] | several | - | Fuca1 | -
(No2) | pmet_MA-R07580 [extracellular] + 1.6244e-05 prot_Q99KR8 [cytosol] => 6-deoxy-L-galactose [extracellular] + de-Fuc form of PA6 [extracellular] | several | - | Fuca2 | -
(arm) | H2O + PA6 => pmet_MA-R07582 | lysosome | - | Fuca1 or Fuca2 | -
(No1) | 1.6244e-05 prot_Q99LJ1 [cytosol] + pmet_MA-R07582 [lysosome] => 6-deoxy-L-galactose [lysosome] + de-Fuc form of PA6 [lysosome] | several | - | Fuca1 | -
(No1) | de-Fuc form of PA6 [lysosome] + H2O [lysosome] + 2.0653e-06 prot_Q64191 [cytosol] => L-asparagine [lysosome] + de-Fuc form of PA6 (wo peptide linkage) [lysosome] | several | - | Aga | -
(No1) | de-Fuc form of PA6 (wo peptide linkage) [lysosome] + H2O [lysosome] + 1.3889e-06 prot_Q8BX80 [cytosol] => de-Fuc, GlcNAc removed PA6 (wo peptide linkage) [lysosome] + N-acetylglucosamine [lysosome] | several | - | Engase | -
(arm) | de-Fuc, GlcNAc removed PA6 (wo peptide linkage) + 2 H2O => pmet_MA-R07576 | lysosome | - | Ctsa or Glb1 or Neu1 or Neu2 or Neu3 or Neu4 | -
(No1) | pmet_MA-R07576 [lysosome] + 1.5632e-07 prot_P16675 [cytosol] => l2n2m2mn [lysosome] + 2 N-acetylneuraminate [lysosome] | several | - | Ctsa | -
(No1) | 2 H2O [lysosome] + l2n2m2mn [lysosome] + 1.5632e-07 prot_P23780 [cytosol] + 1.5632e-07 prot_P16675 [cytosol] + 1.5632e-07 prot_O35657 [cytosol] + 1.5632e-07 prot_Q571E4 [cytosol] => 2 galactose [lysosome] + n2m2mn [lysosome] | several | - | Ctsa and Galns and Glb1 and Neu1 | -
(arm) | 2 H2O + n2m2mn => pmet_MA-R07578 | lysosome | - | Hexa or Hexb or Hexdc | -
(No1) | 0.00010443 prot_P29416 [cytosol] + pmet_MA-R07578 [lysosome] => (alpha-D-mannosyl)2-beta-D-mannosyl-N-acetylglucosamine [lysosome] + 2 N-acetylglucosamine [lysosome] | several | - | Hexa | -
(arm) | (alpha-D-mannosyl)2-beta-D-mannosyl-N-acetylglucosamine + 2 H2O => pmet_MA-R07428 | lysosome | - | Man2b1 or Man2b2 or Man2c1 | -
(No1) | pmet_MA-R07428 [lysosome] + 1.3889e-06 prot_O09159 [cytosol] => beta-1,4-mannose-N-acetylglucosamine [lysosome] + 2 mannose [lysosome] | several | - | Man2b1 | -
(No1) | beta-1,4-mannose-N-acetylglucosamine [lysosome] + H2O [lysosome] + 1.3889e-06 prot_Q8K2I4 [cytosol] => mannose [lysosome] + N-acetylglucosamine [lysosome] | several | - | Manba | -
(No2) | pmet_MA-R07428 [lysosome] + 1.3889e-06 prot_O54782 [cytosol] => beta-1,4-mannose-N-acetylglucosamine [lysosome] + 2 mannose [lysosome] | several | - | Man2b2 | -
(No3) | pmet_MA-R07428 [lysosome] + 1.3889e-06 prot_Q91W89 [cytosol] => beta-1,4-mannose-N-acetylglucosamine [lysosome] + 2 mannose [lysosome] | several | - | Man2c1 | -
(No2) | 0.00010443 prot_P20060 [cytosol] + pmet_MA-R07578 [lysosome] => (alpha-D-mannosyl)2-beta-D-mannosyl-N-acetylglucosamine [lysosome] + 2 N-acetylglucosamine [lysosome] | several | - | Hexb | -
(No3) | 0.00010443 prot_Q3U4H6 [cytosol] + pmet_MA-R07578 [lysosome] => (alpha-D-mannosyl)2-beta-D-mannosyl-N-acetylglucosamine [lysosome] + 2 N-acetylglucosamine [lysosome] | several | - | Hexdc | -
(No2) | 0.027778 prot_P23780 [cytosol] + pmet_MA-R07576 [lysosome] => l2n2m2mn [lysosome] + 2 N-acetylneuraminate [lysosome] | several | - | Glb1 | -
(No3) | pmet_MA-R07576 [lysosome] + 1.2077e-05 prot_O35657 [cytosol] => l2n2m2mn [lysosome] + 2 N-acetylneuraminate [lysosome] | several | - | Neu1 | -
(No4) | pmet_MA-R07576 [lysosome] + 1.2077e-05 prot_Q9JMH3 [cytosol] => l2n2m2mn [lysosome] + 2 N-acetylneuraminate [lysosome] | several | - | Neu2 | -
(No5) | pmet_MA-R07576 [lysosome] + 1.2077e-05 prot_Q9JMH7 [cytosol] => l2n2m2mn [lysosome] + 2 N-acetylneuraminate [lysosome] | several | - | Neu3 | -
(No6) | pmet_MA-R07576 [lysosome] + 1.2077e-05 prot_Q8BZL1 [cytosol] => l2n2m2mn [lysosome] + 2 N-acetylneuraminate [lysosome] | several | - | Neu4 | -
(No2) | 1.6244e-05 prot_Q99KR8 [cytosol] + pmet_MA-R07582 [lysosome] => 6-deoxy-L-galactose [lysosome] + de-Fuc form of PA6 [lysosome] | several | - | Fuca2 | -
(No1) | H2O [lysosome] + n2m2nmasn [lysosome] + 2.0653e-06 prot_Q64191 [cytosol] => L-asparagine [lysosome] + n2m2nm [lysosome] | several | - | Aga | -
(No1) | H2O [lysosome] + n2m2nm [lysosome] + 1.3889e-06 prot_Q8BX80 [cytosol] => n2m2nmn [lysosome] + N-acetylglucosamine [lysosome] | several | - | Engase | -
(arm) | 3 H2O + n2m2nmn => pmet_MA-R07587 | lysosome | - | Hexa or Hexb or Hexdc | -
(No1) | 0.00010443 prot_P29416 [cytosol] + pmet_MA-R07587 [lysosome] => (alpha-D-mannosyl)2-beta-D-mannosyl-N-acetylglucosamine [lysosome] + 3 N-acetylglucosamine [lysosome] | several | - | Hexa | -
(No2) | 0.00010443 prot_P20060 [cytosol] + pmet_MA-R07587 [lysosome] => (alpha-D-mannosyl)2-beta-D-mannosyl-N-acetylglucosamine [lysosome] + 3 N-acetylglucosamine [lysosome] | several | - | Hexb | -
(No3) | 0.00010443 prot_Q3U4H6 [cytosol] + pmet_MA-R07587 [lysosome] => (alpha-D-mannosyl)2-beta-D-mannosyl-N-acetylglucosamine [lysosome] + 3 N-acetylglucosamine [lysosome] | several | - | Hexdc | -
Alpha-Mannosidase (No1) | 2 H2O + (alpha-D-mannosyl)2-beta-D-mannosyl-N-acetylglucosamine + 1.3889e-06 prot_Q91W89 => 2 mannose + beta-1,4-mannose-N-acetylglucosamine | cytosol | - | Man2c1 | -
Endo-Beta-N-Acetylglucosaminidase (No1) | H2O + de-Fuc form of PA6 (wo peptide linkage) + 1.3889e-06 prot_Q8BX80 => N-acetylglucosamine + de-Fuc, GlcNAc removed PA6 (wo peptide linkage) | cytosol | - | Engase | -
Sialidase (arm) | 2 H2O + de-Fuc, GlcNAc removed PA6 (wo peptide linkage) => pmet_MA-R01713 | cytosol | - | Neu2 or Neu4 | -
Sialidase (No1) | 1.2077e-05 prot_Q9JMH3 + pmet_MA-R01713 => 2 N-acetylneuraminate + l2n2m2mn | cytosol | - | Neu2 | -
Sialidase (No2) | 1.2077e-05 prot_Q8BZL1 + pmet_MA-R01713 => 2 N-acetylneuraminate + l2n2m2mn | cytosol | - | Neu4 | -
Endo-Beta-N-Acetylglucosaminidase (No1) | H2O + n2m2nm + 1.3889e-06 prot_Q8BX80 => N-acetylglucosamine + n2m2nmn | cytosol | - | Engase | -
MA-R07258 | dehydrodolichol-diphosphate + H2O => dehydrodolichol-phosphate + H+ + Pi | cytosol | - | - | -
MA-R07259 | dehydrodolichol-phosphate + H2O => dehydrodolichol + Pi | cytosol | - | - | -
MA-R07260 | dehydrodolichol + H+ + NADPH => dolichol + NADP+ | cytosol | - | - | -
Farnesyltranstransferase (Trans, Trans, Cis-Geranylgeranyl Diphosphate-Generating) | farnesyl-PP + isopentenyl-pPP => PPi + trans,trans,cis-geranyl-geranyl-pp | cytosol | 6.3.2.17 | - | -
(arm) | PPi + trans,trans,cis-geranyl-geranyl-pp => pmet_MA-R01532 | cytosol | - | Fdps or Ggps1 | -
(No1) | pmet_MA-R01532 + 1.2151e-07 prot_Q920E5 => dimethylallyl-PP + farnesyl-PP | cytosol | - | Fdps | -
(reversible) (arm) | dimethylallyl-PP + farnesyl-PP => pmet_MA-R01532_REV | cytosol | - | Fdps or Ggps1 | -
(reversible) (No1) | 1.2151e-07 prot_Q920E5 + pmet_MA-R01532_REV => PPi + trans,trans,cis-geranyl-geranyl-pp | cytosol | - | Fdps | -
(No1) | 16 isopentenyl-pPP + trans,trans,cis-geranyl-geranyl-pp + 1.2151e-07 prot_Q99KU1 => dehydrodolichol-diphosphate + 16 PPi | cytosol | - | Dhdds | -
(reversible) (No2) | 0.0013617 prot_Q9WTN0 + pmet_MA-R01532_REV => PPi + trans,trans,cis-geranyl-geranyl-pp | cytosol | - | Ggps1 | -
(No2) | pmet_MA-R01532 + 0.0013617 prot_Q9WTN0 => dimethylallyl-PP + farnesyl-PP | cytosol | - | Ggps1 | -

Subsystem: N-glycan metabolism